One subsystem of AGORA2 Streptococcus pneumoniae GA47794, a genome-scale metabolic model of Streptococcus pneumoniae GA47794, version 2.01: 5 reactions and 3 genes.

1. Chloramphenicol Microbiota nitroreduction
   Chloramphenicol + H+ + NADPH <-> H2O + NADP+ + Nitrosochloramphenicol  (cytosol)
   Genes: 760848.3.538.peg

2. Clonazepam Microbiota nitroreduction
   Clonazepam + 3 H+ + 3 NADPH <-> 7-Aminoclonazepam + 2 H2O + 3 NADP+  (cytosol)
   Genes: 760848.3.538.peg

3. Cytidine Deaminase (Gemcitabine)
   Gemcitabine + H2O + H+ -> 2,2-Difluorodeoxyuridine + Ammonium  (cytosol)
   Genes: 760848.3.745.peg

4. B-Galactosidase (Lactulose), Extracellular
   H2O + Lactulose -> D-Fructose + D-Galactose  (extracellular space)
   Genes: 760848.3.566_8.peg

5. Nitrazepam Microbiota nitroreduction
   3 H+ + 3 NADPH + Nitrazepam, Benzalin, Neozepam <-> 7-Amino Nitrozepam + 2 H2O + 3 NADP+  (cytosol)
   Genes: 760848.3.538.peg

Subsystem: Drug metabolism